Inorganic Ion Transport and Metabolism in an organism or community that the file does not name
Subsystem of bin2_IDBA_re-assembly_contigs.fa_assembly.RAST.mdl (vicru93/Community-scale-metabolic-modelling-in-AD), a genome-scale metabolic model of an organism or community that the file does not name. It holds 8 reactions and 7 genes.
The model file names no subsystems; reactions are grouped by the subsystem or pathway that their identifiers have in BiGG, VMH, KEGG or MetaCyc, so a group may be only a fragment of its pathway.

reaction | equation | compartment | EC | gene rule | PMID
rxn05516_c0: Cadmium-translocating P-type ATPase | H2O [cytosol] + ATP [cytosol] + Cd2+ [cytosol] → ADP [cytosol] + Phosphate [cytosol] + H+ [cytosol] + Cd2+ [extracellular space] | several | 3.6.3.46, 3.6.3.3 | bin2_IDBA_re-assembly_contigs.fa_assembly.RAST.CDS.1544 | -
rxn05174_c0: nickel transport via ABC system | H2O [cytosol] + ATP [cytosol] + Ni2+ [extracellular space] → ADP [cytosol] + Phosphate [cytosol] + H+ [cytosol] + Ni2+ [cytosol] | several | 3.6.3.24 | bin2_IDBA_re-assembly_contigs.fa_assembly.RAST.CDS.1777 and bin2_IDBA_re-assembly_contigs.fa_assembly.RAST.CDS.1775_mRNA and bin2_IDBA_re-assembly_contigs.fa_assembly.RAST.CDS.1775 and bin2_IDBA_re-assembly_contigs.fa_assembly.RAST.CDS.1777_mRNA | -
rxn05209_c0: Proton sodium antiport | H+ [cytosol] + Na+ [extracellular space] ⇌ H+ [extracellular space] + Na+ [cytosol] | several | - | bin2_IDBA_re-assembly_contigs.fa_assembly.RAST.CDS.1236 and bin2_IDBA_re-assembly_contigs.fa_assembly.RAST.CDS.1236_mRNA | -
rxn08715_c0: Mercury (Hg+2) ABC transporter (periplasm) | H2O [cytosol] + ATP [cytosol] + Hg2+ [cytosol] → ADP [cytosol] + Phosphate [cytosol] + H+ [cytosol] + Hg2+ [extracellular space] | several | - | bin2_IDBA_re-assembly_contigs.fa_assembly.RAST.CDS.1544 | -
rxn05195_c0: ATP phosphohydrolase (ferric-ion-transporting) | H2O [cytosol] + ATP [cytosol] + fe3 [extracellular space] → ADP [cytosol] + Phosphate [cytosol] + H+ [cytosol] + fe3 [cytosol] | several | 3.6.3.30 | - | -
rxn08502_e0: enterobactin Fe(III) binding (spontaneous) | Enterobactin + fe3 ⇌ Fe-enterochlin | extracellular space | - | - | -
rxn05616_c0: magnesium transport in/out via permease (no H+) | Mg [extracellular space] → Mg [cytosol] | several | 1.A.35.-.- | - | -
rxn08233_c0: Chloride/proton antiport | H+ [cytosol] + 2 Cl- [extracellular space] → H+ [extracellular space] + 2 Cl- [cytosol] | several | - | - | -